blankName (saracardoso/Metabolic_Models): Biopterin metabolism
Organism: Homo sapiens
27 reactions and 12 genes.

- GTP + H2O => 6-[(1S,2R)-1,2-dihydroxy-3-triphosphooxypropyl]-7,8-dihydropterin + formate + H+ in the cytosol. MAR04160 (EC 3.5.4.16), encoded by GCH1. PMID 10727395.
- 6-[(1S,2R)-1,2-dihydroxy-3-triphosphooxypropyl]-7,8-dihydropterin => 6-pyruvoyltetrahydropterin + triphosphate in the cytosol. MAR04163 (EC 4.2.3.12), encoded by PTS. PMID 7493990.
- 6-pyruvoyltetrahydropterin + 2 H+ + 2 NADPH <=> 2 NADP+ + tetrahydrobiopterin in the cytosol. MAR04165 (EC 1.1.1.153), encoded by SPR.
- dihydrobiopterin + H+ + NADPH <=> NADP+ + tetrahydrobiopterin in the cytosol. MAR04523 (EC 1.5.1.34), encoded by QDPR. PMID 7317032.
- O2 + tetrahydrobiopterin + tryptophan => 5-hydroxy-L-tryptophan + dihydrobiopterin + H2O in the cytosol. L-Tryptophan, Tetrahydrobiopterin:Oxygen Oxidoreductase (5-Hydroxylating) (EC 1.14.16.4), encoded by TPH1 or TPH2.
- 5-methyl-THF + dihydrobiopterin => 5,10-methylene-THF + H+ + tetrahydrobiopterin in the cytosol. MAR08740, no gene assigned. Closed in the default model.
- 6-pyruvoyltetrahydropterin + H+ + NADPH => 6-lactoyl-5,6,7,8-tetrahydropterin + NADP+ in the cytosol. MAR04166 (EC 1.1.1.153, 1.1.1.220), encoded by SPR. PMID 1883349, 2511841.
- 6-lactoyl-5,6,7,8-tetrahydropterin + H+ + NADPH => NADP+ + tetrahydrobiopterin in the cytosol. MAR04167 (EC 1.1.1.153), encoded by SPR. PMID 1883349.
- 6-[(1S,2R)-1,2-dihydroxy-3-triphosphooxypropyl]-7,8-dihydropterin + 3 H2O => dihydroneopterin + 2 H+ + 3 Pi in the cytosol. MAR04816 (EC 3.1.3.1), encoded by ALPL or ALPP or ALPG or ALPI. PMID 1730777. Closed in the default model.
- 2,5-diamino-6-(5-triphosphoryl-3,4-trihydroxy-2-oxopentyl)-amino-4-oxopyrimidine <=> 6-[(1S,2R)-1,2-dihydroxy-3-triphosphooxypropyl]-7,8-dihydropterin + H2O in the cytosol. MAR04817 (EC 3.5.4.16), encoded by GCH1. PMID 10727395.
- 2,5-diaminopyrimidine nucleoside triphosphate + formate + H+ <=> formamidopyrimidine nucleoside triphosphate + H2O in the cytosol. MAR04833 (EC 3.5.4.16), encoded by GCH1. PMID 10727395.
- GTP + H2O => 6-[(1S,2R)-1,2-dihydroxy-3-triphosphooxypropyl]-7,8-dihydropterin + formate + H+ in the nucleus. MAR04162 (EC 3.5.4.16), encoded by GCH1. PMID 10727395.
- 2,5-diamino-6-(5-triphosphoryl-3,4-trihydroxy-2-oxopentyl)-amino-4-oxopyrimidine <=> 6-[(1S,2R)-1,2-dihydroxy-3-triphosphooxypropyl]-7,8-dihydropterin + H2O in the nucleus. MAR04818 (EC 3.5.4.16), encoded by GCH1. PMID 10727395.
- 6-[(1S,2R)-1,2-dihydroxy-3-triphosphooxypropyl]-7,8-dihydropterin => 6-pyruvoyltetrahydropterin + triphosphate in the nucleus. MAR08738 (EC 4.2.3.12), encoded by PTS.
- 6-pyruvoyltetrahydropterin + 2 H+ + 2 NADPH => 2 NADP+ + tetrahydrobiopterin in the nucleus. MAR08739 (EC 1.1.1.153), encoded by SPR.
- 2,5-diaminopyrimidine nucleoside triphosphate + formate + H+ <=> formamidopyrimidine nucleoside triphosphate + H2O in the nucleus. MAR04834 (EC 3.5.4.16), encoded by GCH1. PMID 10727395.
- GTP + H2O => formamidopyrimidine nucleoside triphosphate in the cytosol. MAR04169 (EC 3.5.4.16), encoded by GCH1. PMID 10727395.
- GTP + H2O => formamidopyrimidine nucleoside triphosphate in the nucleus. MAR04170 (EC 3.5.4.16), encoded by GCH1. PMID 10727395.
- 4alpha-hydroxytetrahydrobiopterin => H2O + O2-4a-cyclic-tetrahydrobiopterin in the cytosol. MAR04539 (EC 4.2.1.96), encoded by PCBD2 or PCBD1. PMID 10727395, 8921004, 10727395, 10727395, 10727395. Closed in the default model.
- O2-4a-cyclic-tetrahydrobiopterin => quinonoid dihydrobiopterin in the cytosol. MAR04541 (EC 4.2.1.96), encoded by PCBD2 or PCBD1. Closed in the default model.
- 4alpha-hydroxytetrahydrobiopterin <=> H2O + quinonoid dihydrobiopterin in the cytosol. MAR04543 (EC 4.2.1.96), encoded by PCBD2 or PCBD1. PMID 1988938, 1355046, 10727395.
- 4alpha-hydroxytetrahydrobiopterin => H2O + O2-4a-cyclic-tetrahydrobiopterin in the nucleus. MAR04540 (EC 4.2.1.96), encoded by PCBD2 or PCBD1. PMID 10727395, 8921004, 10727395, 10727395, 10727395. Closed in the default model.
- O2-4a-cyclic-tetrahydrobiopterin => quinonoid dihydrobiopterin in the nucleus. MAR04542 (EC 4.2.1.96), encoded by PCBD2 or PCBD1. PMID 8921004. Closed in the default model.
- 4alpha-hydroxytetrahydrobiopterin => H2O + quinonoid dihydrobiopterin in the nucleus. MAR04544 (EC 4.2.1.96), encoded by PCBD2 or PCBD1. PMID 1988938, 1355046, 10727395. Closed in the default model.
- 2,5-diamino-6-(5-triphosphoryl-3,4-trihydroxy-2-oxopentyl)-amino-4-oxopyrimidine <=> 2,5-diaminopyrimidine nucleoside triphosphate in the cytosol. MAR04835 (EC 3.5.4.16), encoded by GCH1. PMID 10727395.
- 2,5-diamino-6-(5-triphosphoryl-3,4-trihydroxy-2-oxopentyl)-amino-4-oxopyrimidine <=> 2,5-diaminopyrimidine nucleoside triphosphate in the nucleus. MAR04836 (EC 3.5.4.16), encoded by GCH1. PMID 10727395.
- 4alpha-hydroxytetrahydrobiopterin => dihydrobiopterin + H2O in the cytosol. MAR08538 (EC 4.2.1.96), encoded by PCBD2 or PCBD1. Closed in the default model.

Genes: GCH1, PTS, SPR, QDPR, PCBD2, PCBD1, ALPL, ALPP, ALPG, ALPI, TPH1, TPH2